# Biosynthesis of secondary metabolites - Methyloprofundus sp. INp10_methR40d (part 2 of 2)
KEGG pathway mein01110
Organism: Methyloprofundus sp. INp10_methR40d (Prokaryotes > Bacteria > other Gammaproteobacteria > Methyloprofundus)
Genes are placed on KEGG's reference pathway by orthology. The organism may not use every step.

Further reactions
- Indoleglycerol phosphate <=> Indole. Indoleglycerol phosphate <=> Indole + D-Glyceraldehyde 3-phosphate (R02340, EC 4.2.1.20). Catalysed by tryptophan synthase alpha chain: methR_P1441; tryptophan synthase beta chain: methR_P1442.
- L-Methionine <=> S-Adenosyl-L-methionine. Orthophosphate + Diphosphate + S-Adenosyl-L-methionine <=> ATP + L-Methionine + H2O (R00177, EC 2.5.1.6). Catalysed by S-adenosylmethionine synthetase: methR_P3351.
- Chorismate <=> Prephenate (R01715, EC 5.4.99.5). Catalysed by chorismate mutase / prephenate dehydratase: methR_P1934.
- Prephenate <=> Phenylpyruvate. Prephenate <=> Phenylpyruvate + H2O + CO2 (R01373, EC 4.2.1.51). Catalysed by chorismate mutase / prephenate dehydratase: methR_P1934.
- Phenylpyruvate <=> L-Phenylalanine. L-Phenylalanine + 2-Oxoglutarate <=> Phenylpyruvate + L-Glutamate (R00694, EC 2.6.1.1, 2.6.1.9). Catalysed by aspartate aminotransferase: methR_P1510; histidinol-phosphate aminotransferase: methR_P0763, methR_P1932.
- Siroheme <=> 12,18-Didecarboxysiroheme. Siroheme <=> 12,18-Didecarboxysiroheme + 2 CO2 (R12000, EC 4.1.1.111). Catalysed by siroheme decarboxylase: methR_P1343, methR_P1344, methR_P1345, methR_P1346.
- L-Arogenate <=> L-Phenylalanine. L-Arogenate <=> L-Phenylalanine + H2O + CO2 (R00691, EC 4.2.1.51). Catalysed by chorismate mutase / prephenate dehydratase: methR_P1934.
- Presqualene diphosphate <=> 4,4'-Diapophytoene. Presqualene diphosphate <=> 4,4'-Diapophytoene + Diphosphate (R09793, EC 2.5.1.96). Catalysed by 4,4'-diapophytoene synthase: methR_P0254.
- L-Glutamate + L-Cysteine => gamma-L-Glutamyl-L-cysteine. ATP + L-Glutamate + L-Cysteine <=> ADP + Orthophosphate + gamma-L-Glutamyl-L-cysteine (R00894, EC 6.3.2.2). Catalysed by glutamate---cysteine ligase: methR_P1532.
- 24-Methylenecholesterol <=> 24-epi-Campesterol. 24-Methylenecholesterol + NADPH + H+ <=> 24-epi-Campesterol + NADP+ (R11096, EC 1.3.1.-). Catalysed by Delta24-sterol reductase: methR_P2083.
- trans,trans-Farnesyl diphosphate <=> di-trans,poly-cis-Undecaprenyl diphosphate. trans,trans-Farnesyl diphosphate + 8 Isopentenyl diphosphate <=> di-trans,poly-cis-Undecaprenyl diphosphate + 8 Diphosphate (R06447, EC 2.5.1.31). Catalysed by undecaprenyl diphosphate synthase: methR_P3292.
- trans,trans-Farnesyl diphosphate <=> all-trans-Octaprenyl diphosphate. trans,trans-Farnesyl diphosphate + 5 Isopentenyl diphosphate <=> all-trans-Octaprenyl diphosphate + 5 Diphosphate (R09248, EC 2.5.1.90). Catalysed by octaprenyl-diphosphate synthase: methR_P0144.
- S-Farnesyl protein <=> Protein C-terminal S-farnesyl-L-cysteine. S-Farnesyl protein + H2O <=> Protein C-terminal S-farnesyl-L-cysteine + Peptide (R09845, EC 3.4.24.84). Catalysed by STE24 endopeptidase: methR_P2283.
- Lanosterol <=> 4,4-Dimethyl-5alpha-cholesta-8,14,24-trien-3beta-ol. Lanosterol + 6 Reduced ferredoxin + 6 H+ + 3 Oxygen <=> 4,4-Dimethyl-5alpha-cholesta-8,14,24-trien-3beta-ol + Formate + 6 Oxidized ferredoxin + 4 H2O (R12323, EC 1.14.15.36). Catalysed by sterol 14alpha-demethylase: methR_P0941.
- Zymosterol <=> 5alpha-Cholest-8-en-3beta-ol. Zymosterol + NADPH + H+ <=> 5alpha-Cholest-8-en-3beta-ol + NADP+ (R07498, EC 1.3.1.72). Catalysed by Delta24-sterol reductase: methR_P2083.
- Acyl-carrier protein + Malonyl-CoA <=> Malonyl-[acyl-carrier protein]. Malonyl-CoA + Acyl-carrier protein <=> CoA + Malonyl-[acyl-carrier protein] (R01626, EC 2.3.1.39). Catalysed by [acyl-carrier-protein] S-malonyltransferase: methR_P2509.
- Acetyl-CoA <=> Malonyl-CoA. ATP + Acetyl-CoA + HCO3- <=> ADP + Orthophosphate + Malonyl-CoA (R00742, EC 6.4.1.2). Catalysed by acetyl-CoA carboxylase, biotin carboxylase subunit: methR_P0165; acetyl-CoA carboxylase carboxyl transferase subunit alpha: methR_P2663; acetyl-CoA carboxylase carboxyl transferase subunit beta: methR_P1440; acetyl-CoA carboxylase biotin carboxyl carrier protein: methR_P0166.
- Acetate <=> Acetyl-CoA. ATP + Acetate + CoA <=> AMP + Diphosphate + Acetyl-CoA (R00235, EC 6.2.1.1). Catalysed by acetyl-CoA synthetase: methR_P2075.
- Propanoyl-CoA + Acetyl-CoA <=> 2-Methylacetoacetyl-CoA. Propanoyl-CoA + Acetyl-CoA <=> CoA + 2-Methylacetoacetyl-CoA (R00927, EC 2.3.1.16). Catalysed by acetyl-CoA acyltransferase: methR_P0207.
- Acetaldehyde <=> Acetate. Acetaldehyde + NADP+ + H2O <=> Acetate + NADPH + H+ (R00711, EC 1.2.1.-). Catalysed by aldehyde dehydrogenase: methR_P2076.
- Malonyl-CoA <=> 3-Hydroxyhexadeca-4,6,8,10,12,14-hexaenoyl-[acp]. 8 Malonyl-CoA + 7 NADPH + 7 H+ + Acyl-carrier protein <=> 3-Hydroxyhexadeca-4,6,8,10,12,14-hexaenoyl-[acp] + 8 CoA + 8 CO2 + 6 H2O + 7 NADP+ (R11435). Catalysed by enediyne polyketide synthase: methR_P2299.
- 3-Hydroxyhexadeca-4,6,8,10,12,14-hexaenoyl-[acp] <=> 1,3,5,7,9,11,13-Pentadecaheptaene. 3-Hydroxyhexadeca-4,6,8,10,12,14-hexaenoyl-[acp] <=> 1,3,5,7,9,11,13-Pentadecaheptaene + CO2 + Acyl-carrier protein (R11436). Catalysed by enediyne core biosynthesis thioesterase: methR_P2300.
- Malonyl-CoA <=> Dodecanoyl-[acyl-carrier protein]. Malonyl-CoA + Acetyl-CoA <=> Dodecanoyl-[acyl-carrier protein] (R11671). Catalysed by 3-oxoacyl-[acyl-carrier protein] reductase: methR_P1604, methR_P2508; enoyl-[acyl-carrier protein] reductase I: methR_P0824; [acyl-carrier-protein] S-malonyltransferase: methR_P2509.
- L-Aspartate <=> Oxaloacetate. L-Aspartate + 2-Oxoglutarate <=> Oxaloacetate + L-Glutamate (R00355, EC 2.6.1.1). Catalysed by aspartate aminotransferase: methR_P1510.
- Oxaloacetate <=> Phosphoenolpyruvate. ATP + Oxaloacetate <=> ADP + Phosphoenolpyruvate + CO2 (R00341, EC 4.1.1.49). Catalysed by phosphoenolpyruvate carboxykinase (ATP): methR_P0729.
- Phosphoenolpyruvate + Glycerone <=> Pyruvate + Glycerone phosphate (R01012, EC 2.7.1.121). Catalysed by phosphoenolpyruvate---glycerone phosphotransferase subunit DhaK: methR_P0814.
- Pyruvate <=> Phosphoenolpyruvate. ATP + Pyruvate + H2O <=> AMP + Phosphoenolpyruvate + Orthophosphate (R00199, EC 2.7.9.2). Catalysed by pyruvate, water dikinase: methR_P1219, methR_P3861.
- Pyruvate <=> Phosphoenolpyruvate. ATP + Pyruvate <=> ADP + Phosphoenolpyruvate (R00200, EC 2.7.1.40). Catalysed by pyruvate kinase: methR_P0731.
- Pyruvate <=> Acetyl-CoA. Pyruvate + CoA + NAD+ <=> Acetyl-CoA + CO2 + NADH + H+ (R00209, EC 1.2.1.104). Catalysed by pyruvate dehydrogenase E1 component subunit alpha: methR_P1222; pyruvate dehydrogenase E1 component subunit beta: methR_P1223; pyruvate dehydrogenase E1 component: methR_P2903; dihydrolipoyl dehydrogenase: methR_P1056, methR_P2901; pyruvate dehydrogenase E2 component (dihydrolipoyllysine-residue acetyltransferase): methR_P1224, methR_P2902.
- Pyruvate <=> Acetyl-CoA. 2 Reduced ferredoxin + Acetyl-CoA + CO2 + 2 H+ <=> 2 Oxidized ferredoxin + Pyruvate + CoA (R01196, EC 1.2.7.1). Catalysed by pyruvate-ferredoxin/flavodoxin oxidoreductase: methR_P0003.
- 4-Coumarate <=> 4-Hydroxystyrene. 4-Coumarate <=> 4-Hydroxystyrene + CO2 (R02952, EC 4.1.1.102). Catalysed by flavin prenyltransferase: methR_P3228.
- L-Tyrosine <=> 3-(4-Hydroxyphenyl)pyruvate. L-Tyrosine + 2-Oxoglutarate <=> 3-(4-Hydroxyphenyl)pyruvate + L-Glutamate (R00734, EC 2.6.1.1, 2.6.1.9). Catalysed by aspartate aminotransferase: methR_P1510; histidinol-phosphate aminotransferase: methR_P0763, methR_P1932.
- Dimethylallyl diphosphate <=> tRNA containing 6-isopentenyladenosine. Dimethylallyl diphosphate + tRNA adenine <=> Diphosphate + tRNA containing 6-isopentenyladenosine (R01122, EC 2.5.1.75). Catalysed by tRNA dimethylallyltransferase: methR_P3253.
- Dimethylallyl diphosphate <=> 1-Hydroxy-2-methyl-2-butenyl 4-diphosphate. Dimethylallyl diphosphate + 2 Oxidized ferredoxin + H2O <=> 1-Hydroxy-2-methyl-2-butenyl 4-diphosphate + 2 Reduced ferredoxin + 2 H+ (R08210, EC 1.17.7.4). Catalysed by 4-hydroxy-3-methylbut-2-en-1-yl diphosphate reductase: methR_P2721.
- Menaquinone <=> Menaquinol. Menaquinone + H+ + NADH <=> Menaquinol + NAD+ (R02964, EC 1.6.5.2). Catalysed by NAD(P)H dehydrogenase (quinone): methR_P1456.
- Phylloquinol <=> Phylloquinone. Phylloquinone + NADH + H+ <=> Phylloquinol + NAD+ (R03816, EC 1.6.5.2). Catalysed by NAD(P)H dehydrogenase (quinone): methR_P1456.
- 2-Oxoglutarate <=> Succinyl-CoA. 2-Oxoglutarate + CoA + NAD+ <=> Succinyl-CoA + CO2 + NADH + H+ (R08549, EC 1.2.1.105). Catalysed by 2-oxoglutarate dehydrogenase E1 component: methR_P1058; dihydrolipoyl dehydrogenase: methR_P1056, methR_P2901; 2-oxoglutarate dehydrogenase E2 component (dihydrolipoamide succinyltransferase): methR_P1057.
- L-Glutamate <=> 2-Oxoglutarate. 2 L-Glutamate + NADP+ <=> L-Glutamine + 2-Oxoglutarate + NADPH + H+ (R00114, EC 1.4.1.13). Catalysed by glutamate synthase (NADPH) large chain: methR_P0759.
- L-Glutamate <=> L-Glutamyl 5-phosphate. ATP + L-Glutamate <=> ADP + L-Glutamyl 5-phosphate (R00239, EC 2.7.2.11). Catalysed by glutamate 5-kinase: methR_P0148.
- L-Glutamate <=> N-Acetyl-L-glutamate. Acetyl-CoA + L-Glutamate <=> CoA + N-Acetyl-L-glutamate (R00259, EC 2.3.1.1). Catalysed by glutamate N-acetyltransferase / amino-acid N-acetyltransferase: methR_P0481; amino-acid N-acetyltransferase: methR_P1777.
- N-Acetyl-L-glutamate <=> N-Acetyl-L-glutamate 5-phosphate. ATP + N-Acetyl-L-glutamate <=> ADP + N-Acetyl-L-glutamate 5-phosphate (R02649, EC 2.7.2.8). Catalysed by acetylglutamate kinase: methR_P3844.
- Uroporphyrinogen I <=> Coproporphyrinogen I. Uroporphyrinogen I <=> Coproporphyrinogen I + 4 CO2 (R04972, EC 4.1.1.37). Catalysed by uroporphyrinogen decarboxylase: methR_P0107.
- Heme <=> Heme O. Heme + H2O + trans,trans-Farnesyl diphosphate <=> Heme O + Diphosphate (R07411, EC 2.5.1.141). Catalysed by heme o synthase: methR_P2476.
- Heme O <=> Heme A. Heme O + H2O + 2 Acceptor <=> Heme A + 2 Reduced acceptor (R07412, EC 1.17.99.9). Catalysed by heme a synthase: methR_P2388.
- 3-Phospho-D-glycerate <=> 3-Phospho-D-glyceroyl phosphate. ATP + 3-Phospho-D-glycerate <=> ADP + 3-Phospho-D-glyceroyl phosphate (R01512, EC 2.7.2.3). Catalysed by phosphoglycerate kinase: methR_P2676.
- 3-Phospho-D-glycerate <=> 3-Phosphonooxypyruvate. 3-Phospho-D-glycerate + NAD+ <=> 3-Phosphonooxypyruvate + NADH + H+ (R01513, EC 1.1.1.95). Catalysed by D-3-phosphoglycerate dehydrogenase / 2-oxoglutarate reductase: methR_P2159.
- L-Serine <=> Pyruvate. L-Serine <=> Pyruvate + Ammonia (R00220, EC 4.3.1.19). Catalysed by threonine dehydratase: methR_P0020.
- L-Serine <=> O-Phospho-L-serine. O-Phospho-L-serine + H2O <=> L-Serine + Orthophosphate (R00582, EC 3.1.3.3). Catalysed by phosphoserine phosphatase: methR_P2158.
- O-Phospho-L-serine <=> 3-Phosphonooxypyruvate. O-Phospho-L-serine + 2-Oxoglutarate <=> 3-Phosphonooxypyruvate + L-Glutamate (R04173, EC 2.6.1.52). Catalysed by phosphoserine aminotransferase: methR_P1935.
- L-Homocysteine <=> L-Methionine. 5-Methyltetrahydrofolate + L-Homocysteine <=> Tetrahydrofolate + L-Methionine (R00946, EC 2.1.1.13). Catalysed by 5-methyltetrahydrofolate--homocysteine methyltransferase: methR_P0039.
- 2-(2'-Methylthio)ethylmalic acid <=> 3-(2'-Methylthio)ethylmalic acid (R08620, EC 4.2.1.170). Catalysed by 3-isopropylmalate/(R)-2-methylmalate dehydratase large subunit: methR_P1400.
- 2-Oxo-5-methylthiopentanoic acid <=> Homomethionine. 2-Oxo-5-methylthiopentanoic acid + L-Amino acid <=> Homomethionine + 2-Oxo acid (R08622, EC 2.6.1.-). Catalysed by branched-chain amino acid aminotransferase: methR_P3744.
- D-Glycerate <=> 2-Phospho-D-glycerate. D-Glycerate + ATP <=> 2-Phospho-D-glycerate + ADP (R08572, EC 2.7.1.165). Catalysed by glycerate 2-kinase: methR_P0716.
- 2-Phospho-D-glycerate <=> Phosphoenolpyruvate. 2-Phospho-D-glycerate <=> Phosphoenolpyruvate + H2O (R00658, EC 4.2.1.11). Catalysed by enolase 1/2/3: methR_P1235, methR_P2657.
- 2-Phospho-D-glycerate <=> 3-Phospho-D-glycerate (R01518, EC 5.4.2.12). Catalysed by 2,3-bisphosphoglycerate-independent phosphoglycerate mutase: methR_P1234, methR_P3404.
- Ammonia <=> L-Glutamine. L-Glutamine + H2O <=> L-Glutamate + Ammonia (R00256, EC 6.3.5.5). Catalysed by carbamoyl-phosphate synthase large subunit: methR_P0466; carbamoyl-phosphate synthase small subunit: methR_P0465.
- L-Proline <=> (S)-1-Pyrroline-5-carboxylate. L-Proline + NAD+ <=> (S)-1-Pyrroline-5-carboxylate + NADH + H+ (R01248, EC 1.5.1.2). Catalysed by pyrroline-5-carboxylate reductase: methR_P3679.
- L-Proline <=> (S)-1-Pyrroline-5-carboxylate. L-Proline + NADP+ <=> (S)-1-Pyrroline-5-carboxylate + NADPH + H+ (R01251, EC 1.5.1.2). Catalysed by pyrroline-5-carboxylate reductase: methR_P3679.
- Links Triacylglycerol and 1,2-Diacyl-sn-glycerol. Triacylglycerol + H2O <=> 1,2-Diacyl-sn-glycerol + Fatty acid (R02250, EC 3.1.1.3). Catalysed by triacylglycerol lipase: methR_P3206.
- CDP-diacylglycerol <=> Phosphatidylserine. CDP-diacylglycerol + L-Serine <=> CMP + Phosphatidylserine (R01800, EC 2.7.8.8). Catalysed by CDP-diacylglycerol---serine O-phosphatidyltransferase: methR_P1674.
- Phosphatidylserine <=> Phosphatidylethanolamine. Phosphatidylserine <=> Phosphatidylethanolamine + CO2 (R02055, EC 4.1.1.65). Catalysed by phosphatidylserine decarboxylase: methR_P2263.
- Phosphatidate <=> CDP-diacylglycerol. CTP + Phosphatidate <=> Diphosphate + CDP-diacylglycerol (R01799, EC 2.7.7.41). Catalysed by phosphatidate cytidylyltransferase: methR_P3291.
- Phosphatidate <=> 1-Acyl-sn-glycerol 3-phosphate. Phosphatidate + CoA <=> 1-Acyl-sn-glycerol 3-phosphate + Acyl-CoA (R02241, EC 2.3.1.51). Catalysed by 1-acyl-sn-glycerol-3-phosphate acyltransferase: methR_P0083.
- 1,2-Diacyl-sn-glycerol <=> Phosphatidate. ATP + 1,2-Diacyl-sn-glycerol <=> ADP + Phosphatidate (R02240, EC 2.7.1.107). Catalysed by diacylglycerol kinase (ATP): methR_P2089.
- ADP <=> ATP. ATP + NDP <=> ADP + Nucleoside triphosphate (R00331, EC 2.7.4.6). Catalysed by nucleoside-diphosphate kinase: methR_P3205.
- L-Ornithine <=> L-Glutamate 5-semialdehyde. L-Ornithine + 2-Oxoglutarate <=> L-Glutamate 5-semialdehyde + L-Glutamate (R00667, EC 2.6.1.13). Catalysed by ornithine--oxo-acid transaminase: methR_P0250.
- L-Glutamate 5-semialdehyde <=> L-Glutamyl 5-phosphate. L-Glutamate 5-semialdehyde + Orthophosphate + NADP+ <=> L-Glutamyl 5-phosphate + NADPH + H+ (R03313, EC 1.2.1.41). Catalysed by glutamate-5-semialdehyde dehydrogenase: methR_P1418.
- N-Acetyl-L-glutamate 5-semialdehyde <=> N-Acetyl-L-glutamate 5-phosphate. N-Acetyl-L-glutamate 5-semialdehyde + Orthophosphate + NADP+ <=> N-Acetyl-L-glutamate 5-phosphate + NADPH + H+ (R03443, EC 1.2.1.38). Catalysed by N-acetyl-gamma-glutamyl-phosphate reductase: methR_P3346.
- S-Adenosylmethioninamine + Putrescine <=> Spermidine. S-Adenosylmethioninamine + Putrescine <=> 5'-Methylthioadenosine + Spermidine (R01920, EC 2.5.1.16). Catalysed by spermidine synthase: methR_P2822.
- sn-Glycerol 3-phosphate <=> Glycerone phosphate. sn-Glycerol 3-phosphate + NAD+ <=> Glycerone phosphate + NADH + H+ (R00842, EC 1.1.1.94). Catalysed by glycerol-3-phosphate dehydrogenase (NAD(P)+): methR_P3408.
- sn-Glycerol 3-phosphate <=> Glycerone phosphate. sn-Glycerol 3-phosphate + NADP+ <=> Glycerone phosphate + NADPH + H+ (R00844, EC 1.1.1.94). Catalysed by glycerol-3-phosphate dehydrogenase (NAD(P)+): methR_P3408.
- sn-Glycerol 3-phosphate <=> 1-Acyl-sn-glycerol 3-phosphate. Acyl phosphate + sn-Glycerol 3-phosphate <=> 1-Acyl-sn-glycerol 3-phosphate + Orthophosphate (R12241, EC 2.3.1.275). Catalysed by acyl phosphate:glycerol-3-phosphate acyltransferase: methR_P3358.
- D-Ribulose 5-phosphate <=> D-Xylulose 5-phosphate (R01529, EC 5.1.3.1). Catalysed by ribulose-phosphate 3-epimerase: methR_P3287.
- 2-Polyprenyl-6-methoxyphenol <=> 2-Polyprenyl-6-methoxy-1,4-benzoquinone. 2-Polyprenyl-6-methoxyphenol + Oxygen <=> 2-Polyprenyl-6-methoxy-1,4-benzoquinone + H2O (R08773, EC 1.14.13.-). Catalysed by 2-octaprenyl-6-methoxyphenol hydroxylase: methR_P3833.
- 2-Polyprenyl-6-methoxy-1,4-benzoquinone <=> 2-Polyprenyl-3-methyl-6-methoxy-1,4-benzoquinone. 2-Polyprenyl-6-methoxy-1,4-benzoquinone + S-Adenosyl-L-methionine <=> 2-Polyprenyl-3-methyl-6-methoxy-1,4-benzoquinone + S-Adenosyl-L-homocysteine (R08774). Catalysed by demethylmenaquinone methyltransferase / 2-methoxy-6-polyprenyl-1,4-benzoquinol methylase: methR_P0516.
- 2-Polyprenyl-3-methyl-6-methoxy-1,4-benzoquinone <=> 2-Polyprenyl-3-methyl-5-hydroxy-6-methoxy-1,4-benzoquinone. 2-Polyprenyl-3-methyl-6-methoxy-1,4-benzoquinone + Reduced acceptor + Oxygen <=> 2-Polyprenyl-3-methyl-5-hydroxy-6-methoxy-1,4-benzoquinone + Acceptor + H2O (R08775, EC 1.14.13.-). Catalysed by 3-demethoxyubiquinol 3-hydroxylase: methR_P0915.
- D-Glyceraldehyde 3-phosphate <=> Glycerone phosphate (R01015, EC 5.3.1.1). Catalysed by triosephosphate isomerase (TIM): methR_P0472.
- D-Glyceraldehyde 3-phosphate <=> 3-Phospho-D-glyceroyl phosphate. D-Glyceraldehyde 3-phosphate + Orthophosphate + NAD+ <=> 3-Phospho-D-glyceroyl phosphate + NADH + H+ (R01061, EC 1.2.1.12). Catalysed by glyceraldehyde 3-phosphate dehydrogenase (phosphorylating): methR_P0730.
- D-Glyceraldehyde 3-phosphate + D-Fructose 6-phosphate <=> D-Erythrose 4-phosphate + D-Xylulose 5-phosphate. D-Fructose 6-phosphate + D-Glyceraldehyde 3-phosphate <=> D-Erythrose 4-phosphate + D-Xylulose 5-phosphate (R01067, EC 2.2.1.1). Catalysed by transketolase: methR_P2883.
- D-Glyceraldehyde 3-phosphate + Sedoheptulose 7-phosphate <=> D-Xylulose 5-phosphate + D-Ribose 5-phosphate. Sedoheptulose 7-phosphate + D-Glyceraldehyde 3-phosphate <=> D-Ribose 5-phosphate + D-Xylulose 5-phosphate (R01641, EC 2.2.1.1). Catalysed by transketolase: methR_P2883.
- D-Ribose 5-phosphate <=> 5-Phospho-alpha-D-ribose 1-diphosphate. ATP + D-Ribose 5-phosphate <=> AMP + 5-Phospho-alpha-D-ribose 1-diphosphate (R01049, EC 2.7.6.1). Catalysed by ribose-phosphate pyrophosphokinase: methR_P2143, methR_P3507.
- D-Ribose 5-phosphate <=> D-Ribulose 5-phosphate (R01056, EC 5.3.1.6). Catalysed by ribose 5-phosphate isomerase A: methR_P2447, methR_P3286.
- D-Glyceraldehyde 3-phosphate + Sedoheptulose 7-phosphate <=> D-Erythrose 4-phosphate + D-Fructose 6-phosphate. Sedoheptulose 7-phosphate + D-Glyceraldehyde 3-phosphate <=> D-Erythrose 4-phosphate + D-Fructose 6-phosphate (R08575, EC 2.2.1.2). Catalysed by transaldolase: methR_P2879.
- 2-Oxoadipate <=> Glutaryl-CoA. 2-Oxoadipate + CoA + NAD+ <=> Glutaryl-CoA + CO2 + NADH + H+ (R01933, EC 1.2.1.-). Catalysed by dihydrolipoyl dehydrogenase: methR_P1056, methR_P2901; 2-oxoglutarate dehydrogenase E2 component (dihydrolipoamide succinyltransferase): methR_P1057.
- Indole <=> L-Tryptophan. L-Serine + Indole <=> L-Tryptophan + H2O (R00674, EC 4.2.1.20). Catalysed by tryptophan synthase alpha chain: methR_P1441; tryptophan synthase beta chain: methR_P1442.
- Prephenate <=> 3-(4-Hydroxyphenyl)pyruvate. Prephenate + NAD+ <=> 3-(4-Hydroxyphenyl)pyruvate + CO2 + NADH + H+ (R01728, EC 1.3.1.12). Catalysed by prephenate dehydrogenase: methR_P1931.
- Isocitrate <=> 2-Oxoglutarate. Isocitrate + NAD+ <=> 2-Oxoglutarate + CO2 + NADH + H+ (R00709, EC 1.1.1.41). Catalysed by isocitrate dehydrogenase (NAD+): methR_P2533.
- Isocitrate <=> Oxalosuccinate. Isocitrate + NADP+ <=> Oxalosuccinate + NADPH + H+ (R01899, EC 1.1.1.42). Catalysed by isocitrate dehydrogenase: methR_P0792.
- Oxalosuccinate <=> 2-Oxoglutarate. Oxalosuccinate <=> 2-Oxoglutarate + CO2 (R00268, EC 1.1.1.42). Catalysed by isocitrate dehydrogenase: methR_P0792.
- (S)-Malate <=> Fumarate. (S)-Malate <=> Fumarate + H2O (R01082, EC 4.2.1.2). Catalysed by fumarate hydratase, class II: methR_P3723.
- D-Glucose 1-phosphate <=> alpha-D-Glucose 6-phosphate (R00959, EC 5.4.2.2). Catalysed by phosphoglucomutase: methR_P0988; phosphomannomutase / phosphoglucomutase: methR_P3845.
- alpha-D-Glucose 6-phosphate <=> beta-D-Glucose 6-phosphate (R02739, EC 5.1.3.15, 5.3.1.9). Catalysed by glucose-6-phosphate 1-epimerase: methR_P3596; glucose-6-phosphate isomerase: methR_P0228.
- beta-D-Glucose 6-phosphate <=> D-Glucono-1,5-lactone 6-phosphate. beta-D-Glucose 6-phosphate + NADP+ <=> D-Glucono-1,5-lactone 6-phosphate + NADPH + H+ (R02736, EC 1.1.1.363, 1.1.1.49). Catalysed by glucose-6-phosphate 1-dehydrogenase: methR_P0944, methR_P2906, methR_P3394.
- D-Glucono-1,5-lactone 6-phosphate <=> 6-Phospho-D-gluconate. D-Glucono-1,5-lactone 6-phosphate + H2O <=> 6-Phospho-D-gluconate (R02035, EC 3.1.1.31). Catalysed by 6-phosphogluconolactonase: methR_P3393.
- 6-Phospho-D-gluconate <=> D-Ribulose 5-phosphate. 6-Phospho-D-gluconate + NADP+ <=> D-Ribulose 5-phosphate + CO2 + NADPH + H+ (R01528, EC 1.1.1.44). Catalysed by 6-phosphogluconate dehydrogenase: methR_P3396.
- 6-Phospho-D-gluconate <=> D-Ribulose 5-phosphate. 6-Phospho-D-gluconate + NAD+ <=> D-Ribulose 5-phosphate + CO2 + NADH + H+ (R10221, EC 1.1.1.343). Catalysed by 6-phosphogluconate dehydrogenase: methR_P3396.
- beta-D-Glucose 6-phosphate <=> D-Glucono-1,5-lactone 6-phosphate. beta-D-Glucose 6-phosphate + NAD+ <=> D-Glucono-1,5-lactone 6-phosphate + NADH + H+ (R10907, EC 1.1.1.363). Catalysed by glucose-6-phosphate 1-dehydrogenase: methR_P0944, methR_P2906, methR_P3394.
- alpha-D-Glucose 6-phosphate <=> beta-D-Fructose 6-phosphate (R02740, EC 5.3.1.9). Catalysed by glucose-6-phosphate isomerase: methR_P0228.
- alpha-D-Glucose 6-phosphate <=> D-Fructose 6-phosphate (R13199, EC 5.3.1.9). Catalysed by glucose-6-phosphate isomerase: methR_P0228.
- D-Glucose 1-phosphate <=> D-Glucose 6-phosphate (R08639, EC 5.4.2.2). Catalysed by phosphoglucomutase: methR_P0988; phosphomannomutase / phosphoglucomutase: methR_P3845.
- D-Glucose 6-phosphate <=> D-Glucose. ATP + D-Glucose <=> ADP + D-Glucose 6-phosphate (R00299, EC 2.7.1.2). Catalysed by glucokinase: methR_P2111.
- D-Glucose 6-phosphate <=> D-Fructose 6-phosphate (R00771, EC 5.3.1.9). Catalysed by glucose-6-phosphate isomerase: methR_P0228.
- 1D-myo-Inositol 3-phosphate <=> myo-Inositol. 1D-myo-Inositol 3-phosphate + H2O <=> myo-Inositol + Orthophosphate (R01187, EC 3.1.3.25). Catalysed by myo-inositol-1(or 4)-monophosphatase: methR_P0728, methR_P2967.
- Starch <=> D-Glucose 1-phosphate. Starch + Orthophosphate <=> Amylose + D-Glucose 1-phosphate (R02111, EC 2.4.1.1). Catalysed by glycogen phosphorylase: methR_P0115; 4-alpha-glucanotransferase: methR_P2173.
- L-Homoserine <=> O-Succinyl-L-homoserine. Succinyl-CoA + L-Homoserine <=> CoA + O-Succinyl-L-homoserine (R01777, EC 2.3.1.46). Catalysed by homoserine O-succinyltransferase/O-acetyltransferase: methR_P0447.
- Succinate <=> Succinyl-CoA. ATP + Succinate + CoA <=> ADP + Orthophosphate + Succinyl-CoA (R00405, EC 6.2.1.5). Catalysed by succinyl-CoA synthetase alpha subunit: methR_P3800; succinyl-CoA synthetase beta subunit: methR_P3799.
- Succinate <=> Fumarate. Quinone + Succinate <=> Hydroquinone + Fumarate (R02164, EC 1.3.5.1). Catalysed by succinate dehydrogenase flavoprotein subunit: methR_P0808; succinate dehydrogenase iron-sulfur subunit: methR_P0809; succinate dehydrogenase cytochrome b subunit: methR_P0806; succinate dehydrogenase membrane anchor subunit: methR_P0807.
- L-Threonine <=> 2-Oxobutanoate. L-Threonine <=> 2-Oxobutanoate + Ammonia (R00996, EC 4.3.1.19). Catalysed by threonine dehydratase: methR_P0020.
- Fe-coproporphyrin III <=> Coproporphyrin III. Fe-coproporphyrin III + 2 H+ <=> Coproporphyrin III + Fe2+ (R11329, EC 4.99.1.9). Catalysed by protoporphyrin/coproporphyrin ferrochelatase: methR_P1941.
- Aminofructose 6-phosphate <=> Iminoerythrose 4-phosphate. Aminofructose 6-phosphate + D-Ribose 5-phosphate <=> Iminoerythrose 4-phosphate + Sedoheptulose 7-phosphate (R06590, EC 2.2.1.1). Catalysed by transketolase: methR_P2883.
- AMP <=> ADP. ATP + AMP <=> 2 ADP (R00127, EC 2.7.4.3). Catalysed by adenylate kinase: methR_P1398.
- IMP <=> 1-(5'-Phosphoribosyl)-5-formamido-4-imidazolecarboxamide. IMP + H2O <=> 1-(5'-Phosphoribosyl)-5-formamido-4-imidazolecarboxamide (R01127, EC 3.5.4.10). Catalysed by phosphoribosylaminoimidazolecarboxamide formyltransferase / IMP cyclohydrolase: methR_P0151.
- IMP <=> Xanthosine 5'-phosphate. IMP + NAD+ + H2O <=> Xanthosine 5'-phosphate + NADH + H+ (R01130, EC 1.1.1.205). Catalysed by IMP dehydrogenase: methR_P0315.
- Xanthosine 5'-phosphate <=> Xanthine. Xanthosine 5'-phosphate + Diphosphate <=> Xanthine + 5-Phospho-alpha-D-ribose 1-diphosphate (R02142, EC 2.4.2.8). Catalysed by hypoxanthine phosphoribosyltransferase: methR_P3531.
- Xanthosine 5'-phosphate <=> Xanthosine. Xanthosine 5'-phosphate + H2O <=> Xanthosine + Orthophosphate (R02719, EC 3.1.3.5). Catalysed by 5'-nucleotidase: methR_P2311; 5'/3'-nucleotidase: methR_P0643.
- Xanthosine <=> Xanthine. Xanthosine + Orthophosphate <=> Xanthine + alpha-D-Ribose 1-phosphate (R02297, EC 2.4.2.1). Catalysed by purine/pyrimidine-nucleoside phosphorylase: methR_P2538.
- L-Asparagine <=> L-Aspartate. L-Asparagine + H2O <=> L-Aspartate + Ammonia (R00485, EC 3.5.1.1). Catalysed by L-asparaginase: methR_P3389.
- Sulfate <=> Adenylyl sulfate. ATP + Sulfate <=> Diphosphate + Adenylyl sulfate (R00529, EC 2.7.7.4). Catalysed by sulfate adenylyltransferase subunit 1: methR_P2009; sulfate adenylyltransferase subunit 2: methR_P2008.
- L-Asparagine <=> L-Aspartate. ATP + L-Aspartate + L-Glutamine + H2O <=> AMP + Diphosphate + L-Asparagine + L-Glutamate (R00578, EC 6.3.5.4). Catalysed by asparagine synthase (glutamine-hydrolysing): methR_P2609, methR_P2616.
- 5-Phosphoribosylamine <=> 5-Phospho-alpha-D-ribose 1-diphosphate. 5-Phosphoribosylamine + Diphosphate + L-Glutamate <=> L-Glutamine + 5-Phospho-alpha-D-ribose 1-diphosphate + H2O (R01072, EC 2.4.2.14). Catalysed by amidophosphoribosyltransferase: methR_P1436.
- L-Leucine <=> 4-Methyl-2-oxopentanoate. L-Leucine + 2-Oxoglutarate <=> 4-Methyl-2-oxopentanoate + L-Glutamate (R01090, EC 2.6.1.42). Catalysed by branched-chain amino acid aminotransferase: methR_P3744.
- beta-D-Glucose <=> beta-D-Glucose 6-phosphate. ATP + beta-D-Glucose <=> ADP + beta-D-Glucose 6-phosphate (R01600, EC 2.7.1.2). Catalysed by glucokinase: methR_P2111.
- alpha-D-Glucose <=> alpha-D-Glucose 6-phosphate. ATP + alpha-D-Glucose <=> ADP + alpha-D-Glucose 6-phosphate (R01786, EC 2.7.1.2). Catalysed by glucokinase: methR_P2111.
- N-Acetylornithine <=> N-Acetyl-L-glutamate 5-semialdehyde. N-Acetylornithine + 2-Oxoglutarate <=> N-Acetyl-L-glutamate 5-semialdehyde + L-Glutamate (R02283, EC 2.6.1.11). Catalysed by acetylornithine/N-succinyldiaminopimelate aminotransferase: methR_P1773.
- 5-Phosphoribosylamine <=> 5'-Phosphoribosylglycinamide. ATP + 5-Phosphoribosylamine + Glycine <=> ADP + Orthophosphate + 5'-Phosphoribosylglycinamide (R04144, EC 6.3.4.13). Catalysed by phosphoribosylamine---glycine ligase: methR_P0150.
- 5'-Phosphoribosylglycinamide <=> 5'-Phosphoribosyl-N-formylglycinamide. 10-Formyltetrahydrofolate + 5'-Phosphoribosylglycinamide <=> Tetrahydrofolate + 5'-Phosphoribosyl-N-formylglycinamide (R04325, EC 2.1.2.2). Catalysed by phosphoribosylglycinamide formyltransferase 1: methR_P0994.
- 5'-Phosphoribosyl-N-formylglycinamide <=> 2-(Formamido)-N1-(5'-phosphoribosyl)acetamidine. ATP + 5'-Phosphoribosyl-N-formylglycinamide + L-Glutamine + H2O <=> ADP + Orthophosphate + 2-(Formamido)-N1-(5'-phosphoribosyl)acetamidine + L-Glutamate (R04463, EC 6.3.5.3). Catalysed by phosphoribosylformylglycinamidine synthase: methR_P1424.
- 2-(Formamido)-N1-(5'-phosphoribosyl)acetamidine <=> Aminoimidazole ribotide. ATP + 2-(Formamido)-N1-(5'-phosphoribosyl)acetamidine <=> ADP + Orthophosphate + Aminoimidazole ribotide (R04208, EC 6.3.3.1). Catalysed by phosphoribosylformylglycinamidine cyclo-ligase: methR_P0878.
- Aminoimidazole ribotide <=> 5-Carboxyamino-1-(5-phospho-D-ribosyl)imidazole. ATP + Aminoimidazole ribotide + HCO3- <=> ADP + Orthophosphate + 5-Carboxyamino-1-(5-phospho-D-ribosyl)imidazole (R07404, EC 6.3.4.18). Catalysed by 5-(carboxyamino)imidazole ribonucleotide synthase: methR_P3043.
- 5-Carboxyamino-1-(5-phospho-D-ribosyl)imidazole <=> 1-(5-Phospho-D-ribosyl)-5-amino-4-imidazolecarboxylate (R07405, EC 5.4.99.18). Catalysed by 5-(carboxyamino)imidazole ribonucleotide mutase: methR_P3042.
- 1-(5-Phospho-D-ribosyl)-5-amino-4-imidazolecarboxylate <=> 1-(5'-Phosphoribosyl)-5-amino-4-(N-succinocarboxamide)-imidazole. ATP + 1-(5-Phospho-D-ribosyl)-5-amino-4-imidazolecarboxylate + L-Aspartate <=> ADP + Orthophosphate + 1-(5'-Phosphoribosyl)-5-amino-4-(N-succinocarboxamide)-imidazole (R04591, EC 6.3.2.6). Catalysed by phosphoribosylaminoimidazole-succinocarboxamide synthase: methR_P3849.
- 1-(5'-Phosphoribosyl)-5-amino-4-(N-succinocarboxamide)-imidazole <=> 1-(5'-Phosphoribosyl)-5-amino-4-imidazolecarboxamide. 1-(5'-Phosphoribosyl)-5-amino-4-(N-succinocarboxamide)-imidazole <=> Fumarate + 1-(5'-Phosphoribosyl)-5-amino-4-imidazolecarboxamide (R04559, EC 4.3.2.2). Catalysed by adenylosuccinate lyase: methR_P1766.
- 1-(5'-Phosphoribosyl)-5-amino-4-imidazolecarboxamide <=> 1-(5'-Phosphoribosyl)-5-formamido-4-imidazolecarboxamide. 10-Formyltetrahydrofolate + 1-(5'-Phosphoribosyl)-5-amino-4-imidazolecarboxamide <=> Tetrahydrofolate + 1-(5'-Phosphoribosyl)-5-formamido-4-imidazolecarboxamide (R04560, EC 2.1.2.3). Catalysed by phosphoribosylaminoimidazolecarboxamide formyltransferase / IMP cyclohydrolase: methR_P0151.
- 2-Octaprenyl-6-methoxy-1,4-benzoquinone <=> 2-Octaprenyl-3-methyl-6-methoxy-1,4-benzoquinone. 2-Octaprenyl-6-methoxy-1,4-benzoquinone + S-Adenosyl-L-methionine <=> 2-Octaprenyl-3-methyl-6-methoxy-1,4-benzoquinone + S-Adenosyl-L-homocysteine (R04990). Catalysed by demethylmenaquinone methyltransferase / 2-methoxy-6-polyprenyl-1,4-benzoquinol methylase: methR_P0516.
- Ethanol <=> Acetaldehyde. Ethanol + 2 Ferricytochrome c <=> 2 Ferrocytochrome c + Acetaldehyde + 2 H+ (R05198, EC 1.1.2.8). Catalysed by alcohol dehydrogenase (cytochrome c): methR_P2259, methR_P2681.
- 2-Octaprenyl-3-methyl-5-hydroxy-6-methoxy-1,4-benzoquinone <=> Ubiquinone-8. 2-Octaprenyl-3-methyl-5-hydroxy-6-methoxy-1,4-benzoquinone + S-Adenosyl-L-methionine <=> Ubiquinone-8 + S-Adenosyl-L-homocysteine (R05614, EC 2.1.1.64). Catalysed by 2-polyprenyl-6-hydroxyphenyl methylase / 3-demethylubiquinone-9 3-methyltransferase: methR_P2101.
- Diplopterol <=> Squalene. Squalene + H2O <=> Diplopterol (R07323, EC 4.2.1.129). Catalysed by squalene-hopene/tetraprenyl-beta-curcumene cyclase: methR_P0253.
- UDP-glucose <=> D-Glucose 1-phosphate. UTP + D-Glucose 1-phosphate <=> Diphosphate + UDP-glucose (R00289, EC 2.7.7.9). Catalysed by UTP--glucose-1-phosphate uridylyltransferase: methR_P2010.
- (S)-3-Methyl-2-oxopentanoic acid + Enzyme N6-(lipoyl)lysine <=> [Dihydrolipoyllysine-residue (2-methylpropanoyl)transferase] S-(2-methylbutanoyl)dihydrolipoyllysine + CO2 (R04225, EC 1.2.4.4). Catalysed by 2-oxoisovalerate dehydrogenase E1 component: methR_P2260.
- Enzyme N6-(dihydrolipoyl)lysine + NAD+ <=> Enzyme N6-(lipoyl)lysine + NADH + H+ (R07618, EC 1.8.1.4). Catalysed by dihydrolipoyl dehydrogenase: methR_P1056, methR_P2901.

Other genes on the map
- methR_P2511: glycerol-3-phosphate acyltransferase PlsX [K03621; EC 2.3.1.274]
- methR_P2296: enediyne biosynthesis protein E3 [K21161]
- methR_P2297: enediyne biosynthesis protein E4 [K21162]
- methR_P2298: enediyne biosynthesis protein E5 [K21163]

Modules complete in this genome
- Valine/isoleucine biosynthesis, pyruvate => valine / 2-oxobutanoate => isoleucine (M00019)
- Cysteine biosynthesis, serine => cysteine (M00021)
- Shikimate pathway, phosphoenolpyruvate + erythrose-4P => chorismate (M00022)
- Tryptophan biosynthesis, chorismate => tryptophan (M00023)
- Histidine biosynthesis, PRPP => histidine (M00026)
- Ubiquinone biosynthesis, prokaryotes, chorismate (+ polyprenyl-PP) => ubiquinol (M00117)
- Threonine biosynthesis, aspartate => homoserine => threonine (M00018)
- Heme biosynthesis, plants and bacteria, glutamate => heme (M00121)
- Leucine biosynthesis, 2-oxoisovalerate => 2-oxoisocaproate (M00432)
- Siroheme biosynthesis, glutamyl-tRNA => siroheme (M00846)
- dTDP-L-Rha biosynthesis, Glc-1P => dTDP-L-Rha (M00793)
